Tyrosine metabolism in Arthrobacter luteolus
Subsystem of 98672.5 (emmamglass/ProbioticsAndWomensHealth), a genome-scale metabolic model of Arthrobacter luteolus. It holds 14 reactions and 27 genes.
The model file names no subsystems; reactions are grouped by the subsystem or pathway that their identifiers have in BiGG, VMH, KEGG or MetaCyc, so a group may be only a fragment of its pathway.
Identifiers like btk:BT9727_0165 are KEGG genes, often of other species, which seem to stand in for this genome's matching genes.

- 3,4-Dihydroxymandelaldehyde + NADH + H+ <-> 3,4-Dihydroxyphenylethyleneglycol + NAD in the cytosol. 3,4-Dihydroxyphenylglycolaldehyde Reductase (EC 1.1.1.1), encoded by btk:BT9727_0165 or gez:FE251_09260 or rer:RER_26460 or salc:C2138_09045 or gmc:GY4MC1_3092 or arw:MB46_02820 or ret:RHE_CH00460 or lkf:DNL43_05005 or msm:MSMEG_6616 or mant:BHD05_11015 or laj:A0128_04240 or leif:HF024_06350 or sai:Saci_2126 or std:SPPN_10495 or cqf:GBG65_08445 or art:Arth_1320.
- 2-Oxohept-3-enedioate + H2O <-> 2,4-Dihydroxyhept-2-enedioate in the cytosol. rxn02883 (EC 4.2.1.-), encoded by artp:E5206_11310.
- 2-Hydroxyhepta-2,4-dienedioate + H2O <-> 2,4-Dihydroxyhept-2-enedioate in the cytosol. 2,4-dihydroxyhept-2-enedioate hydro-lyase (EC 4.2.1.-), encoded by artp:E5206_11310.
- Pyruvate + 4-Oxobutanoate <-> 2,4-Dihydroxyhept-2-enedioate in the cytosol. rxn01203 (EC 4.1.2.-), encoded by artp:E5206_11315.
- L-Dopa + O2 -> 4-(L-Alanin-3-yl)-2-hydroxy-cis,cis-muconate 6-semialdehyde + H+ in the cytosol. 3,4-Dihydroxy-L-Phenylalanine:Oxygen 4,5-Oxidoreductase (Recyclizing) (EC 1.13.11.-, 1.13.11.29), encoded by mtv:RVBD_0781.
- Gentisate + O2 -> Maleylpyruvate + H+ in the cytosol. Gentisate:oxygen 1,2-oxidoreductase (decyclizing) (EC 1.13.11.4), encoded by ack:C380_12545.
- 5-Carboxymethyl-2-hydroxymuconic semialdehyde + H2O + NAD <-> 5-Carboxymethyl-2-hydroxymuconate + NADH + 2 H+ in the cytosol. 5-carboxymethyl-2-hydroxymuconic-semialdehyde:NAD+ oxidoreductase (EC 1.1.1.312, 1.2.1.45, 1.2.1.60), encoded by acry:AC20117_21430.
- 3-Hydroxyphenylacetate + NADH + O2 + H+ -> Homoprotocatechuate + H2O + NAD in the cytosol. 3-Hydroxyphenylacetate,NADH:oxygen oxidoreductase (3-hydroxylating) (EC 1.14.13.3, 1.14.14.9), encoded by star:G3545_07185 or artp:E5206_09080.
- 4-Hydroxyphenylacetate + NADH + O2 + H+ -> Homoprotocatechuate + H2O + NAD in the cytosol. 4-hydroxyphenylacetate,NADH:oxygen oxidoreductase (3-hydroxylating) (EC 1.14.13.3, 1.14.14.9), encoded by star:G3545_07185 or artp:E5206_09080.
- 5-Carboxy-2-oxohept-3-enedioate + H+ -> CO2 + 2-Hydroxyhepta-2,4-dienedioate in the cytosol. 5-Oxopent-3-ene-1,2,5-tricarboxylate carboxy-lyase (EC 4.1.1.68), encoded by psni:NIBR502771_07020 or sti:Sthe_2803.
- 2-Oxohept-3-enedioate <-> 2-Hydroxyhepta-2,4-dienedioate in the cytosol. rxn02885 (EC 5.3.2.M1, 5.3.3.-), encoded by psni:NIBR502771_07020 or sti:Sthe_2803.
- Dopamine + H2O + O2 -> Protocatechuatealdehyde + NH3 + H2O2 in the cytosol. 4-(2-Aminoethyl)-1,2-benzenediol:oxygen (EC 1.4.3.21, 1.4.3.4, 1.4.3.6), encoded by acry:AC20117_21450.
- Tyramine + H2O + O2 -> 4-Hydroxyphenylacetaldehyde + NH3 + H2O2 in the cytosol. Tyramine:oxygen oxidoreductase(deaminating)(flavin-containing) (EC 1.4.3.21, 1.4.3.4, 1.4.3.6), encoded by acry:AC20117_21450.
- 4-Hydroxyphenylacetaldehyde + NADH + H+ <-> Tyrosol + NAD in the cytosol. 4-Hydroxyphenylethanol:NAD+ oxidoreductase (EC 1.1.1.1, 1.1.1.90), encoded by acry:AC20117_13010.